One subsystem of Lactobacillus parabuchneri strain IPLA 11150 (Tjmoutinho/Lactobacillus), a genome-scale metabolic model of Lentilactobacillus parabuchneri: 13 reactions and 4 genes.
The model file names no subsystems; reactions are grouped by the subsystem or pathway that their identifiers have in BiGG, VMH, KEGG or MetaCyc, so a group may be only a fragment of its pathway.

1. (S)-3-Hydroxyhexadecanoyl-CoA:NAD+ oxidoreductase, EC 1.1.1.211, 1.1.1.35
   NAD + (S)-3-Hydroxyhexadecanoyl-CoA <-> NADH + H+ + 3-Oxopalmitoyl-CoA  (cytosol)
   Genes: (152331_._12_._peg_._2179 or 152331_._12_._peg_._2307 or 152331_._12_._peg_._38) or (152331_._12_._peg_._2179 or 152331_._12_._peg_._2307 or 152331_._12_._peg_._38)

2. myristoyl-CoA:acetylCoA C-myristoyltransferase, EC 2.3.1.155, 2.3.1.16
   Acetyl-CoA + Myristoyl-CoA <-> CoA + 3-Oxopalmitoyl-CoA  (cytosol)
   Genes: 152331_._12_._peg_._2416

3. Hexanoyl-CoA:acetyl-CoA C-acyltransferase, EC 2.3.1.16
   Acetyl-CoA + Hexanoyl-CoA <-> CoA + 3-Oxooctanoyl-CoA  (cytosol)
   Genes: 152331_._12_._peg_._2416

4. (S)-Hydroxyoctanoyl-CoA:NAD+ oxidoreductase, EC 1.1.1.211, 1.1.1.35
   NAD + (S)-Hydroxyoctanoyl-CoA <-> NADH + H+ + 3-Oxooctanoyl-CoA  (cytosol)
   Genes: (152331_._12_._peg_._2179 or 152331_._12_._peg_._2307 or 152331_._12_._peg_._38) or (152331_._12_._peg_._2179 or 152331_._12_._peg_._2307 or 152331_._12_._peg_._38)

5. (S)-3-Hydroxytetradecanoyl-CoA:NAD+ oxidoreductase, EC 1.1.1.211, 1.1.1.35
   NAD + (S)-3-Hydroxytetradecanoyl-CoA <-> NADH + H+ + 3-Oxotetradecanoyl-CoA  (cytosol)
   Genes: (152331_._12_._peg_._2179 or 152331_._12_._peg_._2307 or 152331_._12_._peg_._38) or (152331_._12_._peg_._2179 or 152331_._12_._peg_._2307 or 152331_._12_._peg_._38)

6. Lauroyl-CoA:acetyl-CoA C-acyltransferase, EC 2.3.1.16
   Acetyl-CoA + Lauroyl-CoA <-> CoA + 3-Oxotetradecanoyl-CoA  (cytosol)
   Genes: 152331_._12_._peg_._2416

7. (S)-Hydroxydecanoyl-CoA:NAD+ oxidoreductase, EC 1.1.1.211, 1.1.1.35
   NAD + (S)-Hydroxydecanoyl-CoA <-> NADH + H+ + 3-Oxodecanoyl-CoA  (cytosol)
   Genes: (152331_._12_._peg_._2179 or 152331_._12_._peg_._2307 or 152331_._12_._peg_._38) or (152331_._12_._peg_._2179 or 152331_._12_._peg_._2307 or 152331_._12_._peg_._38)

8. Octanoyl-CoA:acetyl-CoA C-acyltransferase, EC 2.3.1.16
   Acetyl-CoA + Octanoyl-CoA <-> CoA + 3-Oxodecanoyl-CoA  (cytosol)
   Genes: 152331_._12_._peg_._2416

9. Decanoyl-CoA:acetyl-CoA C-acyltransferase, EC 2.3.1.16
   Acetyl-CoA + Decanoyl-CoA <-> CoA + 3-Oxododecanoyl-CoA  (cytosol)
   Genes: 152331_._12_._peg_._2416

10. (S)-3-Hydroxydodecanoyl-CoA:NAD+ oxidoreductase, EC 1.1.1.211, 1.1.1.35
   NAD + (S)-3-Hydroxydodecanoyl-CoA <-> NADH + H+ + 3-Oxododecanoyl-CoA  (cytosol)
   Genes: (152331_._12_._peg_._2179 or 152331_._12_._peg_._2307 or 152331_._12_._peg_._38) or (152331_._12_._peg_._2179 or 152331_._12_._peg_._2307 or 152331_._12_._peg_._38)

11. (3S)-3-Hydroxyacyl-CoA:NAD+ oxidoreductase, EC 1.1.1.-, 1.1.1.211, 1.1.1.35
   NAD + (S)-3-Hydroxyacyl-CoA <-> NADH + H+ + 3-Oxoacyl-CoA  (cytosol)
   Genes: 152331_._12_._peg_._2179 or 152331_._12_._peg_._2307 or 152331_._12_._peg_._38

12. (S)-Hydroxyhexanoyl-CoA:NAD+ oxidoreductase, EC 1.1.1.211, 1.1.1.35
   NAD + (S)-Hydroxyhexanoyl-CoA <-> NADH + H+ + 3-Oxohexanoyl-CoA  (cytosol)
   Genes: (152331_._12_._peg_._2179 or 152331_._12_._peg_._2307 or 152331_._12_._peg_._38) or (152331_._12_._peg_._2179 or 152331_._12_._peg_._2307 or 152331_._12_._peg_._38)

13. butanoyl-CoA:acetyl-CoA C-butanoyltransferase, EC 2.3.1.16, 2.3.1.9
   Acetyl-CoA + Butyryl-CoA <-> CoA + 3-Oxohexanoyl-CoA  (cytosol)
   Genes: 152331_._12_._peg_._2416 or 152331_._12_._peg_._2416

Genes: 152331_._12_._peg_._2179, 152331_._12_._peg_._2307, 152331_._12_._peg_._38, 152331_._12_._peg_._2416

Subsystem: Fatty acid elongation